One subsystem of ec042 (PaulineGHG/aucomana), a genome-scale metabolic model of an organism or community that the file does not name: 11 reactions and 22 genes.

1. enolase
   2-phospho-D-glycerate <=> H2O + phosphoenolpyruvate  (cytosol)
   Genes: (EC042_1728) or (EC042_2978)

2. pyruvate kinase I
   phosphoenolpyruvate + ADP + H+ => pyruvate + ATP  (cytosol)
   Genes: (EC042_1843) or (EC042_2021)

3. phosphoenolpyruvate synthase (pyruvate, water dikinase (PEP synthase)
   H2O + ATP + pyruvate <=> 2 H+ + phosphate + phosphoenolpyruvate + AMP  (cytosol)
   Genes: EC042_1869

4. phosphoglycerate mutase 2
   2-phospho-D-glycerate <=> 3-phospho-D-glycerate  (cytosol)
   Genes: (EC042_0775) or (EC042_3922) or (EC042_4892)

5. phosphoglycerate kinase
   3-phospho-D-glycerate + ATP <=> 3-phospho-D-glyceroyl phosphate + ADP  (cytosol)
   Genes: EC042_3135

6. glyceraldehyde-3-phosphate dehydrogenase C
   D-glyceraldehyde 3-phosphate + phosphate + NAD+ <=> H+ + 3-phospho-D-glyceroyl phosphate + NADH  (cytosol)
   Genes: (EC042_1547) or (EC042_1945)

7. 2,3-bisphosphoglycerate-dependent phosphoglycerate mutase
   2-phospho-D-glycerate <=> 3-phospho-D-glycerate  (cytosol)
   Genes: (EC042_0775) or (EC042_4892) or (EC042_3922)

8. 6-phosphofructokinase isozyme 1
   ATP + β-D-fructofuranose 6-phosphate => H+ + ADP + β-D-fructose 1,6-bisphosphate  (cytosol)
   Genes: (EC042_4290) or (EC042_1888)

9. fructose-bisphosphate aldolase class 2
   β-D-fructose 1,6-bisphosphate <=> D-glyceraldehyde 3-phosphate + glycerone phosphate  (cytosol)
   Genes: (EC042_3134) or (EC042_2329) or (EC042_3768) or (EC042_1939)

10. triosephosphate isomerase
   D-glyceraldehyde 3-phosphate <=> glycerone phosphate  (cytosol)
   Genes: EC042_4293

11. fructose-1,6-bisphosphatase class II
   β-D-fructose 1,6-bisphosphate + H2O => phosphate + β-D-fructofuranose 6-phosphate  (cytosol)
   Genes: (EC042_4710) or (EC042_4299) or (EC042_3139) or (EC042_0785)

Subsystem: glycolysis II (from fructose 6-phosphate)